# Naphthalene degradation - Klebsiella sp. M5al
KEGG pathway klm00626
Organism: Klebsiella sp. M5al (Prokaryotes > Bacteria > Enterobacteria > Klebsiella)
The steps and any description are KEGG's general ones. This genome's genes are matched to them by orthology.
Only part of this genome's gene assignments is listed here.
Class: Metabolism > Xenobiotics biodegradation and metabolism

[Reactions]
1-Hydroxymethylnaphthalene => 1-Naphthaldehyde. 1-Hydroxymethylnaphthalene + NAD+ <=> 1-Naphthaldehyde + NADH + H+ (R06917, EC 1.1.1.1). Catalysed by S-(hydroxymethyl)glutathione dehydrogenase / alcohol dehydrogenase: BWI76_13260; acetaldehyde dehydrogenase / alcohol dehydrogenase: BWI76_17250; alcohol dehydrogenase, propanol-preferring: BWI76_13800.
(2-Naphthyl)methanol => 2-Naphthaldehyde. (2-Naphthyl)methanol + NAD+ <=> 2-Naphthaldehyde + NADH + H+ (R06927, EC 1.1.1.1). Catalysed by S-(hydroxymethyl)glutathione dehydrogenase / alcohol dehydrogenase: BWI76_13260; acetaldehyde dehydrogenase / alcohol dehydrogenase: BWI76_17250; alcohol dehydrogenase, propanol-preferring: BWI76_13800.
